One subsystem of AGORA2 Campylobacter jejuni jejuni ICDCCJ07004, a genome-scale metabolic model of Campylobacter jejuni jejuni ICDCCJ07004, version 2.01: 3 reactions and 4 genes.

reaction | equation | compartment | EC | gene rule | PMID
6, 7-Dihydropteridine Reductase | 6,7-dihydrobiopterin + H+ + NADH → NAD+ + 5,6,7,8-tetrahydrobiopterin | cytosol | 1.5.1.34 | 6666666.58937.peg.1209 or 6666666.58937.peg.1211 or 6666666.58937.peg.1210 | -
GTP Cyclohydrolase I | GTP + H2O → 7,8-dihydroneopterin 3-triphosphate(4-) + Formate + H+ | cytosol | 3.5.4.16 | 1295400.3.1009_1.peg | -
NADPH:6, 7-Dihydropteridine Oxidoreductase Ec:1.5.1.34 | 6,7-dihydrobiopterin + H+ + NADPH → NADP+ + 5,6,7,8-tetrahydrobiopterin | cytosol | - | 6666666.58937.peg.1209 or 6666666.58937.peg.1211 or 6666666.58937.peg.1210 | -

Genes: 6666666.58937.peg.1209, 6666666.58937.peg.1211, 6666666.58937.peg.1210, 1295400.3.1009_1.peg

Subsystem: Tetrahydrobiopterin metabolism